One subsystem of AGORA2 Escherichia coli KTE202, a genome-scale metabolic model of Escherichia coli KTE202, version 2.01: 9 reactions and 11 genes.

- Fe2+ + Protoporphyrin => 2 H+ + Protoheme in the cytosol. Ferrochelatase, Cytosol, encoded by A15E_RS18515. MetaNetX MNXR70157.
- Farnesyl diphosphate + H2O + Protoheme => Heme O + Diphosphate in the cytosol. Heme O synthase (EC 2.5.1.-), encoded by A15E_RS18745. MetaNetX MNXR83103.
- L-Glutamate 1-semialdehyde <=> 5-Amino-4-oxopentanoate in the cytosol. glutamate-1-semialdehyde aminotransferase (EC 5.4.3.8), encoded by A15E_RS20505. MetaNetX MNXR2422.
- 2 5-Amino-4-oxopentanoate => 2 H2O + H+ + Porphobilinogen in the cytosol. Porphobilinogen Synthase (EC 4.2.1.24), encoded by A15E_RS19020. Rhea 24067; KEGG R00036; MetaNetX MNXR103095.
- H2O + 4 Porphobilinogen => Hydroxymethylbilane + 4 Ammonium in the cytosol. Hydroxymethylbilane Synthase (EC 2.5.1.61, 4.3.1.8), encoded by A15E_RS01015. Rhea 13188; KEGG R00084; MetaNetX MNXR100658.
- Hydroxymethylbilane => H2O + Uroporphyrinogen III in the cytosol. Uroporphyrinogen-Iii Synthase (EC 4.2.1.75), encoded by (WP_000026054.1 or A15E_RS01020) or (A15E_RS19175 or WP_001275859.1). KEGG R03165; MetaNetX MNXR105139.
- 4 H+ + Uroporphyrinogen III => 4 CO2 + Coproporphyrinogen III in the cytosol. Uroporphyrinogen Decarboxylase (Uroporphyrinogen Iii) (EC 4.1.1.37), encoded by A15E_RS23375. KEGG R03197; MetaNetX MNXR105140.
- Coproporphyrinogen III + 2 H+ + O2 => 2 CO2 + 2 H2O + Protoporphyrinogen IX in the cytosol. Coproporphyrinogen Oxidase (O2 Required) (EC 1.3.3.3), encoded by A15E_RS08240. Rhea 18260; KEGG R03220; MetaNetX MNXR96880.
- UroporphyrinogenI + 4 H+ => 4 CO2 + Coproporphyrinogen I in the cytosol. uroporphyrinogen decarboxylase (uroporphyrinogen I) (EC 4.1.1.37), encoded by A15E_RS23375. MetaNetX MNXR5289.

Subsystem: Heme synthesis